Exchange/demand reaction in Escherichia coli 99 0848
Subsystem of AGORA2 Escherichia coli 99 0848, a genome-scale metabolic model of Escherichia coli 99 0848, version 2.01. It holds 575 reactions and 118 genes.

- ATP + H2O → ADP + H+ + phosphate in the cytosol. Demand for ATP, Cytosolic, no gene assigned.
- → DNA replication in the cytosol. DNA replication, encoded by (WP_000833628.1 or WP_000918827.1 or EC990848_RS06345 or WP_001411704.1) and unknown gene and (WP_000072067.1 or EC990848_RS03045) and (EC990848_RS10350 or WP_001281251.1) and EC990848_RS02505 and EC990848_RS21960 and EC990848_RS20315 and (WP_001295576.1 or EC990848_RS15320) and unknown gene and EC990848_RS16410 and unknown gene and EC990848_RS19570 and unknown gene and EC990848_RS01915 and (WP_000126695.1 or EC990848_RS17660 or WP_000290823.1 or EC990848_RS27200 or EC990848_RS01525) and EC990848_RS06570 and unknown genes and EC990848_RS06500 and EC990848_RS09480 and unknown gene and (EC990848_RS03030 or WP_000059116.1) and EC990848_RS03035.
- → Protein biosynthesis in the cytosol. Protein biosynthesis, encoded by EC990848_RS03480 and EC990848_RS00945 and EC990848_RS05125 and EC990848_RS01870 and EC990848_RS0124090 and EC990848_RS22725 and unknown gene and EC990848_RS05135 and EC990848_RS05855 and EC990848_RS12530 and EC990848_RS05150 and EC990848_RS05115 and (EC990848_RS06875 or EC990848_RS07290) and EC990848_RS05200 and EC990848_RS18015 and EC990848_RS13340 and EC990848_RS05560 and EC990848_RS03025 and EC990848_RS05130 and EC990848_RS05210 and EC990848_RS13730 and EC990848_RS05180 and EC990848_RS01865 and unknown gene and EC990848_RS05065 and (EC990848_RS21330 or EC990848_RS01910 or EC990848_RS17000) and EC990848_RS13345 and EC990848_RS05185 and unknown gene and EC990848_RS05555 and EC990848_RS20025 and EC990848_RS03805 and EC990848_RS11040 and EC990848_RS08255 and EC990848_RS13330 and EC990848_RS06350 and EC990848_RS03485 and EC990848_RS05170 and EC990848_RS05165 and EC990848_RS05110 and EC990848_RS0126565 and (EC990848_RS05195 or EC990848_RS21335) and EC990848_RS03810 and EC990848_RS21940 and EC990848_RS05160 and EC990848_RS08560 and EC990848_RS05060 and EC990848_RS05100 and EC990848_RS00935 and EC990848_RS09525 and EC990848_RS00725 and EC990848_RS18190 and EC990848_RS05220 and EC990848_RS13350 and unknown gene and EC990848_RS00940 and EC990848_RS05140 and EC990848_RS05145 and EC990848_RS05755 and EC990848_RS05205 and EC990848_RS09005 and EC990848_RS05105 and EC990848_RS08575 and EC990848_RS05175 and EC990848_RS05095 and EC990848_RS12580 and EC990848_RS22035 and EC990848_RS05120 and EC990848_RS04890 and EC990848_RS05155 and EC990848_RS13335 and EC990848_RS05090 and (EC990848_RS05250 or WP_000004459.1) and EC990848_RS19560 and EC990848_RS05750 and EC990848_RS01860 and EC990848_RS16455.
- → RNA transcription in the cytosol. RNA transcription, encoded by unknown gene and EC990848_RS01855 and unknown gene and EC990848_RS05215 and (WP_001031058.1 or EC990848_RS05835) and EC990848_RS01850 and EC990848_RS09890 and unknown gene and EC990848_RS06395 and EC990848_RS08735 and (EC990848_RS0126820 or WP_000239733.1) and (EC990848_RS06340 or WP_000437371.1) and EC990848_RS08570.
Boundary reactions, cytosol, leaves the system: 4-Hydroxy-benzyl alcohol; 5-deoxyribose; 5-Methylthio-D-ribose; S-Adenosyl-4-methylthio-2-oxobutanoate; glycolaldehyde; Hydroquinone; Sodium; Biotin; 5-Deoxyadenosine; glycine betaine; KDO(2)-lipid IV(A) with laurate; [ThiS protein].
Boundary reactions, cytosol, both ways: 4,5-dihydroxy-2,3-pentanedione; Produced biomass; 5,6-Dimethylbenzimidazole; Sulfur; Thiocarboxy-[ThiS protein].
Boundary reactions, extracellular space, both ways: 1,5-Diaminopentane; 1-hydroxy S-ibuprofen; 1-hydroxy S-ibuprofen-glucuronide; 1-OH-midazolam-glucuronide; 1-OH-midazolam; 2-Dehydro-3-deoxy-D-gluconate; 2-Demethylmenaquinone 8; 2-hydroxy-atorvastatin-acid / ortho-hydroxy-atorvastatin acid; 2-hydroxy-atorvastatin-acyl-glucuronide; 2-hydroxy-atorvastatin-lactone / ortho-hydroxy-atorvastatin lactone; 2-hydroxy-atorvastatin-lactone-glucuronide; 2-hydroxy-S-ibuprofen; 2-hydroxy S-ibuprofen-glucuronide; 2-Oxobutanoate; 2-Hydroxycarbamazepine; 2-Hydroxy Carbamazepine Glucuronide; 2-Hydroxymetronidazole; 2-Hydroxymetronidazole Glucuronide; L-dopa; 3-hydroxy S-ibuprofen; 3-hydroxy S-ibuprofen-glucuronide; 3-methoxy-acetaminophen; 3-Hydroxycarbamazepine; 3-Hydroxy Carbamazepine Glucuronide; 3-Hydroxydesloratadine; 3-Hydroxydesloratadine Glucuronide; 3-Hydroxy N-Desethylamiodarone (3-Hydroxy_MDEA) (M8); 3-Hydroxy N-Desethylamiodarone Glucuronide (3-Hydroxy_MDEA_Glc) (M15); 3-Hydroxymorphinan; 3-Hydroxymorphinan O-Glucuronide; 4-Aminobutanoate; 4-Aminobenzoate; 4-Dehydroxytempol; 4-Dehydroxytempol 1-O-Glucuronide; 4-OH-midazolam-glucuronide; 4-Hydroxydiclofenac; 4-Hydroxydiclofenac Glucuronide; 4-Hydroxybenzyl Ketoprofen; 4-Hydroxybenzyl Ketoprofen Glucuronide; 4-Hydroxy Levamisole (M1); 4-Hydroxy Levamisole Glucuronide; 4-Hydroxymethamphetamine; 4-Hydroxymethamphetamine Glucuronide; 4-Hydroxypropanolol; 4-Hydroxypropranolol Glucuronide; 4-Hydroxytriazolam; 4-Hydroxy Triazolam Glucuronide; 4-Hydroxyvoriconazole; 4-Hydroxyvoriconazole Glucuronide; 4-OH-midazolam; 5-Aminosalicylic Acid (Mesalamine); 5-Fluorouracil; 5-Methyltetrahydrofolate; 5-Hydroxy-Sulfapyridine; 5-Hydroxy-Sulfapyridine-O-Glucuronide; 5-hydroxy-fluvastatin; 5-hydroxy-fluvastatin-glucuronide; 6-beta-OH-gliclazide; 6-beta-OH-gliclazide-glucuronide; 6-hydroxy-fluvastatin; 6-hydroxy-fluvastatin-glucuronide; 7-Aminoclonazepam; 7-beta-OH-gliclazide; 7-beta-OH-gliclazide-glucuronide; 7-Dehydrochenodeoxycholate; 3alpha,12alpha-Dihydroxy-7-oxo-5beta-cholanate; 7-hydroxy-Efavirenz; 7-hydroxy-Efavirenz Glucuronide; 8,14-Dihydroxyefavirenz; 8,14-Dihydroxyefavirenz Glucuronide; 8-hydroxy-Efavirenz; 8-hydroxy-Efavirenz Glucuronide; chenodeoxycholate; L-cysteate(1-); N-Hydroxylated Phenacetin; N-Hydroxylated Phenacetin Glucuronide; R-6-Hydroxywarfarin; R-6-Hydroxywarfarin Glucuronate; R-7-Hydroxywarfarin; R-7-Hydroxy Warfarin Glucuronate; R-8-Hydroxywarfarin; R-8-Hydroxywarfarin Glucuronate; S-4-Hydroxywarfarin; S-4-Hydroxywarfarin Glucuronate; S-6-Hydroxywarfarin; S-6-Hydroxywarfarin Glucuronate; Acetate; N-Acetyl-5-Aminosalicylic Acid; Acetyl 4-Aminobenzoylglycine; Acetyl 4-Aminobenzoylglycine Glucuronide; Acetaldehyde; N-acetyl-D-glucosamine; N-Acetylisoniazid; acetaminophen/ paracetamol; Acetaminophen Glucuronide; Acetaminophen glucuronide; Adenosine; Adenosylcobalamin; 2-Oxoglutarate; D-alanine; L-alanine; L-alanyl-L-aspartate; L-alanyl-L-glutamine; L-alanyl-L-glutamate; L-alanylglycine; L-alanyl-L-histidine; L-alanyl-L-leucine; L-alanyl-L-threonine; Allantoin; 4-Hydroxyalprazolam; 4-Hydroxyalprazolam Glucuronide; Alpha-Hydroxyalprazolam; Alpha-Hydroxyalprazolam Glucuronide; Desmethylalfentanil (AM14); Desmethylalfentanil Glucuronide (AM14 Glucuronide); AM1c (cyclosporine); AM1c-glucuronide (cyclosporine); N-(4-Hydroxyphenyl)Propanamide (AM5); N-(4-Hydroxyphenyl)Propanamide Glucuronide (AM5 Glucuronide); Desmethylnoralfentanil (AM6); Desmethylnoralfentanil Glucuronide (AM6 Glucuronide); Amiodarone; Carboxylamiodarone (M12); Carboxylamiodarone Glucuronide (M19); Amiodarone Glucuronide (M16); 4-Aminobenzoylglycine; 4-Aminobenzoylglycine Glucuronide; Oxidation Product Of M3 M6; Amantadine M6 Glucuronide; 7-Amino Nitrozepam; L-arabinose; Arbutin; L-arginine; L-asparagine; arsenite; arsenate; L-aspartate; atorvastatin-acid; atorvastatin-acyl-glucuronide / G2; atorvastatin-ether-glucuronide -G1; atorvastatin-lactone; atorvastatin-lactone-ether-glucuronide / G3; (Bis-(P-Hydroxyphenyl)-Pyridyl-2-Methane; Bis-(P-Hydroxy-Phenyl)-Pyridyl-2-Methane Glucuronide; BILR 355; BILR M10; BILR M12; BILR M14; BILR M15; BILR M16.
Boundary reactions, extracellular space, both ways: BILR M7; Bosentan; Bosentan Glucuronide; Biotin; butanesulfonate; benzoate; Benzoic Acid Glucuronide; Benzamide; calcium(2+); S-carboxy ibuprofen; S-carboxy ibuprofen glucuronide; Cob(I)alamin; Cob(II)alamin; Carbamazepine; Carbamazepine Glucuronide; Cadmium; CD6168; CD6168 Glucuronide; L-cysteinylglycine; Chloramphenicol; Chloramphenicol 3-Glucuronide; Choline; Cholate; Citrate; Chloride; Celecoxib; Carboxycelecoxib; Carboxycelecoxib Glucuronide; Celecoxib Glucuronide; Clopidogrel Carboxylic Acid; Clopidogrel Acyl-Beta-D-Glucuronide; Carbon dioxide; Co2+; L-Carnitine; cerivastatin-M1; cerivastatin-M23; cytosine; crotonobetaine; Cu2+; cerivastatin-M1-glucuronide; cerivastatin-M23-glucuronide; Cyanate; Cytidine; Clonazepam; Deaminated Amiodarone (M5); Deaminated Amiodarone Glucuronide (M14); 2-deoxyadenosine; Diclofenac; Diclofenac Acyl Glucuronide; deoxycholic acid; Deoxycytidine; Di-N-Desethylamiodarone (DDEA); Di-N-Desethylamiodarone Glucuronide Conjugate (DDEA_Glc); Desmethylastemizole; Desmethylastemozole Glucuronide; Gemcitabine; 2,2-Difluorodeoxyuridine; glycochenodeoxycholate; Deoxyguanosine; 2,3-dihydroxicinnamic acid; 3-(2,3-Dihydroxyphenyl)propanoate; Digoxin; Digoxin 16-Glucuronide; Deoxyinosine; Deleobuvir; Deleobuvir Glucuronide; Dimethylamine; Dimethyl sulfide; Dimethyl sulfoxide; 5-O-Desmethyl Donepezil; 6-O-Desmethyldonepezil; Donepezil Metabolite M11; Donepezil Metabolite M12; Donepezil Metabolite M13; Donepezil Metabolite M14; Donepezil Metabolite M9; Etravarine Dihydroxylated (M4, M5, M6); Etravarine Dihydroxylated Glucuronide; Dihydroxyvoriconazole; Dihydroxyvoriconazole Glucuronide; Dopamine; 2-deoxy-D-ribose; Deoxyuridine; Dextrorphan; Dextrorphan O-Glucuronide; Efavirenz; Efavirenz Glucuronide; Eltrombopag; Eltrombopag Glucuronide (M2); Eltrombopag M3 (Glucuronide Conjugate); Eltrombopag M4 (Glucuronide Conjugate); Estradiol c; 17beta-estradiol 3-glucosiduronic acid; Estriol c; 16-Glucuronide-estriol; Estrone cytosol; estrone 3-glucosiduronic acid; Ethanolamine; ethanesulfonate; Ethanol; Ezetimibe; Ezetimibe Glucuronide; formaldehyde; 5-Fluorocytosine; Fe2+; Fe3+; Ferrichrome; Folate; Formate; D-Fructose; D-Fructuronate; L-Fucose 1-phosphate; Fumarate; fluvastatin; fluvstatin-glucuronide; des-isopropyl-dihydro-fluvastatin-tetranor; des-isopropyl-dihydro-fluvastatin-tetranor-glucuronide; D-Glucose 6-phosphate; D-Galactose; D-Galactarate; D-Galactonate; galactitol; D-Galacturonate; D-Glucosamine; gamma-butyrobetaine; glycocholate; glucuronide-conjugate of 3-methoxy-acetaminophen; D-glucose; D-gluconate; D-glucarate(2-); D-glucuronate; L-glutamine; Galantamine; Galantamine Glucuronide; L-glutamate; Glycine; Glycyl-L-asparagine; Glycyl-L-aspartate; glycine betaine; Glycerol; Glycerol 3-phosphate; Gly-Cys; Glycyl-L-glutamine; Glycyl-L-glutamate; Glycylleucine; Glycyl-L-methionine; Glycylphenylalanine; Glycylproline; Glycyl-L-tyrosine; Gemfibrozil.
Boundary reactions, extracellular space, both ways: Gemfibrozil 1-O-Beta-Glucuronide; Gemfibrozil M1 (4-Ring Hydroxylated Metabolite); Gemfibrozil M2 (Benzyl Alcohol Metabolite); Gemfibrozil M3 (Benzoic Acid Metabolite); M3 Glucuronide; M2 Glucuronide; M1 Glucuronide; Guanosine; glucuronide-thiomethyl-acetaminophen conjugate; proton; Hydrogen; Water; Hexadecanoate (n-C16:0); hexanesulfonate; Hg2+; L-histidine; Hesperetin; Hesperetin 3,7-Diglucuronide; Hesperetin 3-O-Glucuronide (Aglycone Of Hesperidin); Hesperetin 3-O-Sulfate; Hesperetin 3-O-Glucuronide 7-Sulfate; Hesperetin 7-O-Glucuronide (Aglycone Of Hesperidin); Hesperetin 7-O-Sulfate; Hesperetin 7-O-Glucuronide 3-Sulfate; Hypoxanthine; ibuprofen-S; ibuprofen acyl glucuronide; L-Idonate; L-isoleucine; Indomethacin; Indomethacin Glucuronide; indole-3-acetate; Indole; Inosine; Indinavir; Indanyl Glucuronide M1; Isethionic acid; Isoniazid; Isosorbide 5-Mononitrate; Isosorbide 5-Mononitrate 2-Beta-D-Glucuronide; potassium; Ketoprofen (2-(3-Benzoylphenyl)Propionic Acid); Ketoprofen Glucuronide; D-lactate; L-lactate; Lactulose; Lactose; L-leucine; Losartan-E3174/ losartan-M6; Losartan; Losartan-N1-glucuronide; Losartan-M4 (glucuronide derivative); Losartan-N2-glucuronide / Losartan-M7; L-lysine; L-malate; Maltose; Maltohexaose; maltotriose; D-Mannose; D-Mannose 6-phosphate; mannotriose (beta-1,4); Midazolam; Midazolam Glucuronide; Midazolam-Glucuronide; Melibiose; methanol; D-Methionine; L-methionine; L-methionyl-L-alanine; L-methionine-R-sulfoxide; L-Methionine Sulfoxide; magnesium; Misonidazole; Misonidazole Glucuronide; Mn2+; D-Mannitol; 3-(n-Morpholino)Propanesulfonic Acid; Menaquinone 7; Menaquinone 8; Morphine; Morphine 3-Glucuronide; Morphine 6-Glucuronide; methanesulfonate; Metronidazole; Metronidazole Beta-D-Glucuronide; Sodium; Nicotinate; Nicotinamide; Nitrosochloramphenicol; Ammonium; NMN; Nitrite; Nitrate; Nisoldipine (M5); Nisoldipine (M5) Glucuronide; Norverapamil; Norverapamil Glucuronide; Nitrazepam, Benzalin, Neozepam; O2; octadecanoate (n-C18:0); O-Desmethylepigalantamine; O-Desmethylepigalantamine Glucuronide; O-Desmethylgalantamine; O-Desmethylgalantamine Glucuronide; Etravarine Monohydroxylated (M1, M2, M3); Etravarine Monohydroxylated Glucuronide (M7); P-Hydroxyphenobarbital; Phenobarbital O-Glucuronide; Ornithine; oxalate(2-); phenylacetate; Lead; p-Cresol; L-phenylalanine; Protoheme; p-hydroxyphenylpropionic acid; 3-(3-Hydroxyphenyl)Propionate Glucuronide; Phenacetin Glucuronide; hydrogenphosphate; Pimelate; (R)-Pantothenate; Propionate; Diphosphate; Phenylpropanoate; L-proline; Probenecid; Probenecid Acyl Beta-D-Glucuronide; Prontosil; Prontosil Glucuronide; Propranolol; Propranolol Glucuronide; Paroxetine Mi; Paroxetine Mii; Paroxetine Mii Glucuronide; Paroxetine Mi Glucuronide; Putrescine; pitavastatin; pitavastatin-glucuronide; pravastatin; pravastatin glucuronide; Pyridoxamine; Pyridoxal; Pyridoxine; R406; Lactam N-Glucuronide Of R406; R529; Glucuronide R529; R788 (Fostamatinib); Regorafenib; regorafenib-N-ß-glucuronide.
Boundary reactions, extracellular space, both ways: Repaglinide; Repaglinide Acyl-Beta-D-Glucuronide; D-ribose; Riboflavin; SKF 104557 (N-Despropyl Ropinirole); SKF 104557 Carbamyl Glucuronide; SKF 96990; SKF 96990 Glucuronide; Hydroxy Ropinirole; SKF 89124 Glucuronide; rosuvastatin; rosuvastatin-glucuronide; Salicin; Sb-611855 (Intermediate Of M3); Sb_Y (Intermediate Of M4); D-glucitol; SCH 488128; SCH 57871; SCH 57871 Glucuronide; selenate; selenite; D-serine; L-serine; Nw 1689 (N-Dealkylated Safinamide); Nw 1689 Acyl Glucuronide; Sulfathiazole; Sulfathiazole Glucuronide; Siroheme; simvastatin-acyl-glucuronide; 2-Sulfamoylacetylphenol; 2-Sulfamoylacetylphenol Glucuronide; simvastatin dihydroxy acid form; SN-38; SN38 glucuronide; sulfate; Spermidine; Sulfinpyrazone; Sulfinpyrazone Glucuronide; Sulfinpyrazone Sulfone; Sulfinpyrazone Sulfone Glucuronide; Sitagliptin; Sitagliptin M3 (Ether Glucuronide Conjugate Of A Hydroxylated Derivative); Sitagliptin M4 (N-Carbomyl Glucuronide Conjugate); Succinate; Sucrose; sulfoacetate; D-Tagaturonate; N-(2-Methyl-3-Chlorophenyl)-Anthranilic Acid; Taurine; taurocholate; taurochenodeoxycholate; Taurodeoxycholic acid; Troglitazone; Troglitazone Glucuronide; 5,6,7,8-Tetrahydrofolate; Thiamin; L-threonine; thiomethyl-sulphoxide-conjugate-acetaminophen; Thymidine; Tolfenamic Acid; Tolfenamic Acid 1A; Tolfenamic Acid 1B; Tolfenamic Acid 1X; Tolfenamic Acid 2; Tolfenamic Acid 2A; Tolfenamic Acid 3; Tolfenamic Acid 4; N-(2-Hydroxymethyl-3-Chlorophenyl)-Anthranilic Acid; N-(2-Hydroxymethyl-3-Chloro-4-Hydroxyphenyl)-Anthranilic Acid; N-(2-Formyl-3-Chlorophenyl) Anthranilic Acid; N-(2-Methyl-3- Chloro-4-Hydroxyphenyl)-Anthranilic Acid; Tolfenamic Acid M4A; N-(2-Methyl-3-Chloro-5-Hydroxyphenyl)-Anthranilic Acid; Tolfenamic Acid M5A; Tolfenamic Acid M5B; N-(2-Carboxy-3-Chlorophenyl)-Anthranilic Acid; N-(2-Methyl-3-Chloro-4-Metoxyphenyl)-Anthranilic Acid; Telmisartan; Telmisartan Glucuronide; trimethylamine; thiomethyl-conjugate-acetaminophen; Trimethylamine N-oxide; Tolcapone; Tolcapone N-Acetyl Amino Metabolite; Tolcapone N-Acetyl Amino Glucuronide; Tolcapone Amine Derivative; Tolcapone Amine Glucuronide; Tolcapone 3-Beta-D-Glucuronide; Tempol 1-O-Glucuronide And 4-O-Glucoside; Tempol 4-O-Glucoside; Tempol 4-O-Glucuronide; Tempol Hydroxylamine; Trehalose; L-tryptophan; thiomethyl-sulphoxide-acetaminophen-glucuronide; thiosulfate(2-); tetradecanoate (n-C14:0); L-tyrosine; uracil; Uridine; L-valine; Xanthine; aldehydo-D-xylose; Zinc.